Fatty acid elongation in Streptococcus uberis (strain ATCC BAA-854 / 0140J)
Subsystem of Path2Models BMID000000141797, a genome-scale metabolic model of Streptococcus uberis (strain ATCC BAA-854 / 0140J). It holds 3 reactions and 5 genes.
The model assigns no subsystems; reactions are grouped by the KEGG pathway of their KEGG reaction, so a group may be only a fragment of its pathway. Arrows are two-way because the pipeline did not curate directions.

reaction | equation | compartment | EC | gene rule | PMID
MNXR343_i: butanoyl-CoA:acetyl-CoA C-butanoyltransferase | CoA + 3-oxohexanoyl-CoA <=> acetyl-CoA(4-) + butanoyl-CoA | intracellular | 2.3.1.155, 2.3.1.16, 2.3.1.9 | SUB1394 or SUB1804 | -
MNXR1988_i: Palmitoyl-CoA hydrolase | H2O + palmitoyl-CoA <=> H(+) + palmitate + CoA | intracellular | 3.1.2.2, 3.1.2.22 | SUB1802 | -
MNXR1868_i: (S)-Hydroxydecanoyl-CoA hydro-lyase | H2O + trans-dec-2-enoyl-CoA <=> (S)-3-hydroxydecanoyl-CoA | intracellular | 4.2.1.17, 4.2.1.74 | MetaCyc_GJ7D_1543_MONOMER or MetaCyc_GJ7D_1840_MONOMER | -